Path2Models BMID000000140376: Nitrogen metabolism
Organism: Rickettsia rickettsii str. Arizona
5 reactions and 3 genes.
The model assigns no subsystems; reactions are grouped by the KEGG pathway of their KEGG reaction, so a group may be only a fragment of its pathway. Arrows are two-way because the pipeline did not curate directions.

- H(+) + L-glutamine zwitterion + ADP + phosphate <-> NH4(+) + ATP + L-glutamate in the intracellular. L-Glutamate:ammonia ligase (ADP-forming) (EC 6.3.1.2), encoded by RPO_03780.
- H2O + NAD(+) + L-glutamate <-> H(+) + NADH(2-) + NH4(+) + 2-oxoglutarate in the intracellular. L-glutamate:NAD+ oxidoreductase (deaminating) (EC 1.4.1.2, 1.4.1.3, 1.4.1.4), encoded by RPO_06510 or RPO_00695.
- H(+) + NADH(2-) + 2-oxoglutarate + L-glutamine zwitterion <-> NAD(+) + 2 L-glutamate in the intracellular. L-glutamate:NAD+ oxidoreductase (transaminating) (EC 1.4.1.14), encoded by RPO_00695 or RPO_06510.
- H(+) + 2-oxoglutarate + L-glutamine zwitterion + NADPH <-> NADP(+) + 2 L-glutamate in the intracellular. L-Glutamate:NADP+ oxidoreductase (transaminating) (EC 1.4.1.13), encoded by RPO_00695 or RPO_06510.
- H2O + NADP(+) + L-glutamate <-> H(+) + NH4(+) + 2-oxoglutarate + NADPH in the intracellular. L-Glutamate:NADP+ oxidoreductase (deaminating) (EC 1.4.1.13, 1.4.1.2, 1.4.1.3, 1.4.1.4), encoded by RPO_00695 or RPO_06510.